Sphingolipid metabolism in Parabacteroides merdae
Subsystem of 46503.2312 (emmamglass/PATHGENN), a genome-scale metabolic model of Parabacteroides merdae. It holds 6 reactions and 41 genes.
The model file names no subsystems; reactions are grouped by the subsystem or pathway that their identifiers have in BiGG, VMH, KEGG or MetaCyc, so a group may be only a fragment of its pathway.
The model names genes by KEGG entries, such as spik:EXU85_28155. These are probably homologs, not this organism's own genes.

1. Sulfatide sulfohydrolase, EC 3.1.6.1, 3.1.6.8
   Sulfatide + H2O <=> Sulfate + Cerebroside + H+  (cytosol)
   Genes: spik:EXU85_28155 or fbe:FF125_09840 or bcac:CGC64_04205 or btho:Btheta7330_01094 or psl:Psta_3724 or pdi:BDI_2610

2. Digalactosylceramide galactohydrolase, EC 3.2.1.22
   Digalactosylceramide + H2O <=> beta D-Galactose + Cerebroside  (cytosol)
   Genes: ttf:THTE_2109 or bvu:BVU_0736 or hyj:FHG12_15580

3. Acylneuraminyl hydrolase, EC 3.2.1.18
   Cerebroside + 5-acetamido-3,5-dideoxy-D-glycero-beta-D-galacto-non-2-ulopyranosonate <=> GM4 + H2O  (cytosol)
   Genes: tpyo:X956_00875 or muh:HYN43_014575 or pdi:BDI_2946 or grw:FTO74_06220 or rup:DTQ70_28905 or psac:PSM36_2230

4. D-galactosyl-N-acylsphingosine galactohydrolase, EC 3.2.1.46
   H2O + Cerebroside <=> Ceramide + alpha-D-Galactose  (cytosol)
   Genes: sze:AW14_13450 or wfu:AXE80_06115

5. D-Glucosyl-N-acylsphingosine glucohydrolase, EC 3.2.1.45
   H2O + Glucocerebroside <=> Ceramide + ALPHA-D-GLUCOSE  (cytosol)
   Genes: bcac:CGC64_09735 or pjd:Pjdr2_3554

6. R06099, EC 3.2.1.23
   LacCer + H2O <=> alpha-D-Galactose + Glucocerebroside  (cytosol)
   Genes: pdi:BDI_0230 or mro:MROS_0565 or lrs:PX52LOC_03356 or pdi:BDI_3103 or bvu:BVU_0393 or pbp:STSP1_00922 or bxy:BXY_19760 or bfg:BF638R_0029 or alus:STSP2_02529 or bfb:VU15_15075 or alus:STSP2_02465 or marf:CJ739_723 or boa:Bovatus_00172 or sphe:GFH32_12385 or alus:STSP2_01427 or tsc:TSC_c19250 or psty:BFS30_01175 or pgs:CPT03_12245 or pbu:L21SP3_02172 or bfb:VU15_03025 or bcac:CGC64_04240 or parc:CI960_14985

Genes: spik:EXU85_28155, fbe:FF125_09840, bcac:CGC64_04205, btho:Btheta7330_01094, psl:Psta_3724, pdi:BDI_2610, pdi:BDI_0230, mro:MROS_0565, lrs:PX52LOC_03356, pdi:BDI_3103, bvu:BVU_0393, pbp:STSP1_00922, bxy:BXY_19760, bfg:BF638R_0029, alus:STSP2_02529, bfb:VU15_15075, alus:STSP2_02465, marf:CJ739_723, boa:Bovatus_00172, sphe:GFH32_12385, alus:STSP2_01427, tsc:TSC_c19250, psty:BFS30_01175, pgs:CPT03_12245, pbu:L21SP3_02172, bfb:VU15_03025, bcac:CGC64_04240, parc:CI960_14985, ttf:THTE_2109, bvu:BVU_0736, hyj:FHG12_15580, bcac:CGC64_09735, pjd:Pjdr2_3554, tpyo:X956_00875, muh:HYN43_014575, pdi:BDI_2946, grw:FTO74_06220, rup:DTQ70_28905, psac:PSM36_2230, sze:AW14_13450, wfu:AXE80_06115